KBase model GCF_000270145.1: Butanoate metabolism
Organism: Streptococcus gallolyticus subsp. gallolyticus ATCC 43143
4 reactions and 5 genes.
The model file names no subsystems; reactions are grouped by the subsystem or pathway that their identifiers have in BiGG, VMH, KEGG or MetaCyc, so a group may be only a fragment of its pathway.

1. (R,R)-Butane-2,3-diol:NAD+ oxidoreductase (rxn02112_c0), EC 1.1.1.4
   NAD + BDOH <=> NADH + H+ + ACTN  (cytosol)
   Genes: SGGB_RS02545

2. Acetoin:NAD+ oxidoreductase (rxn01685_c0), EC 1.1.1.-, 1.1.1.304, 1.1.1.5
   NAD + ACTN <=> NADH + H+ + DTYL  (cytosol)
   Genes: SGGB_RS02545

3. rxn02527 (rxn02527_c0), EC 1.1.1.-
   NADH + H+ + Butanal <=> NAD + n-Butanol  (cytosol)
   Genes: SGGB_RS10755 and SGGB_RS04720

4. Acetoacetate:CoA ligase (AMP-forming) (rxn00988_c0), EC 6.2.1.16
   ATP + CoA + Acetoacetate => PPi + AMP + H+ + Acetoacetyl-CoA  (cytosol)
   Genes: SGGB_RS09725 and SGGB_RS09730